A KEGG organism pathway
Organism: Mycobacterium tuberculosis 7199-99 (Prokaryotes > Bacteria > Actinomycetota > Mycobacterium)
Projected from a reference pathway through KEGG orthologs, so not all of it need apply to this organism.
Only part of this genome's gene assignments is listed here. (part 2 of 8)

[Reaction sequence 6]
10) (S)-3-Methyl-2-oxopentanoic acid <=> L-Isoleucine. L-Isoleucine + 2-Oxoglutarate <=> (S)-3-Methyl-2-oxopentanoic acid + L-Glutamate (R02199, EC 2.6.1.42). Catalysed by branched-chain amino acid aminotransferase: MT7199_2240.

[Reaction sequence 7]
1) alpha-D-Glucose <=> alpha-D-Glucose 6-phosphate. ATP + alpha-D-Glucose <=> ADP + alpha-D-Glucose 6-phosphate (R01786, EC 2.7.1.2). Catalysed by glucokinase: MT7199_0668. Alternatively: Polyphosphate + alpha-D-Glucose <=> Polyphosphate + alpha-D-Glucose 6-phosphate (R02189, EC 2.7.1.63). Catalysed by polyphosphate glucokinase: MT7199_2734.
2) alpha-D-Glucose 6-phosphate <=> D-Fructose 6-phosphate. Reaction R13199 (MT7199_0965), as in step 9 of reaction sequence 5.
3) D-Fructose 6-phosphate <=> D-Fructose 1,6-bisphosphate. ATP + D-Fructose 6-phosphate <=> ADP + D-Fructose 1,6-bisphosphate (R00756, EC 2.7.1.11). Catalysed by 6-phosphofructokinase 2: MT7199_2061; ATP-dependent phosphofructokinase / diphosphate-dependent phosphofructokinase: MT7199_3047.
4) D-Fructose 1,6-bisphosphate <=> Glycerone phosphate + D-Glyceraldehyde 3-phosphate (R01068, EC 4.1.2.13). Catalysed by fructose-bisphosphate aldolase, class II: MT7199_0369.
5) Glycerone phosphate <=> D-Glyceraldehyde 3-phosphate. D-Glyceraldehyde 3-phosphate <=> Glycerone phosphate (R01015, EC 5.3.1.1). Catalysed by triosephosphate isomerase (TIM): MT7199_1469.
6) D-Glyceraldehyde 3-phosphate <=> 3-Phospho-D-glyceroyl phosphate. D-Glyceraldehyde 3-phosphate + Orthophosphate + NAD+ <=> 3-Phospho-D-glyceroyl phosphate + NADH + H+ (R01061, EC 1.2.1.12). Catalysed by glyceraldehyde 3-phosphate dehydrogenase (phosphorylating): MT7199_1467.
7) 3-Phospho-D-glyceroyl phosphate <=> 3-Phospho-D-glycerate. ATP + 3-Phospho-D-glycerate <=> ADP + 3-Phospho-D-glyceroyl phosphate (R01512, EC 2.7.2.3). Catalysed by phosphoglycerate kinase: MT7199_1468.
8) 3-Phospho-D-glycerate <=> 2-Phospho-D-glycerate. 2-Phospho-D-glycerate <=> 3-Phospho-D-glycerate (R01518, EC 5.4.2.11). Catalysed by 2,3-bisphosphoglycerate-dependent phosphoglycerate mutase: MT7199_0499.
9) 2-Phospho-D-glycerate <=> Phosphoenolpyruvate. 2-Phospho-D-glycerate <=> Phosphoenolpyruvate + H2O (R00658, EC 4.2.1.11). Catalysed by enolase 1/2/3: MT7199_1047.
10) Phosphoenolpyruvate <=> Pyruvate. ATP + Pyruvate <=> ADP + Phosphoenolpyruvate (R00200, EC 2.7.1.40). Catalysed by pyruvate kinase: MT7199_1637.

[Reaction sequence 8]
1) 5-Phospho-alpha-D-ribose 1-diphosphate <=> 1-(5-Phospho-D-ribosyl)-ATP. 1-(5-Phospho-D-ribosyl)-ATP + Diphosphate <=> ATP + 5-Phospho-alpha-D-ribose 1-diphosphate (R01071, EC 2.4.2.17). Catalysed by ATP phosphoribosyltransferase: MT7199_2151.
2) 1-(5-Phospho-D-ribosyl)-ATP <=> Phosphoribosyl-AMP. 1-(5-Phospho-D-ribosyl)-ATP + H2O <=> Phosphoribosyl-AMP + Diphosphate (R04035, EC 3.6.1.31). Catalysed by phosphoribosyl-ATP pyrophosphohydrolase: hisE (MT7199_2152).
3) Phosphoribosyl-AMP <=> 5-(5-Phospho-D-ribosylaminoformimino)-1-(5-phosphoribosyl)-imidazole-4-carboxamide. Phosphoribosyl-AMP + H2O <=> 5-(5-Phospho-D-ribosylaminoformimino)-1-(5-phosphoribosyl)-imidazole-4-carboxamide (R04037, EC 3.5.4.19). Catalysed by phosphoribosyl-AMP cyclohydrolase: MT7199_1626.
4) 5-(5-Phospho-D-ribosylaminoformimino)-1-(5-phosphoribosyl)-imidazole-4-carboxamide <=> N-(5'-Phospho-D-1'-ribulosylformimino)-5-amino-1-(5''-phospho-D-ribosyl)-4-imidazolecarboxamide (R04640, EC 5.3.1.16). Catalysed by phosphoribosyl isomerase A: MT7199_1623.
5) N-(5'-Phospho-D-1'-ribulosylformimino)-5-amino-1-(5''-phospho-D-ribosyl)-4-imidazolecarboxamide <=> D-erythro-1-(Imidazol-4-yl)glycerol 3-phosphate. N-(5'-Phospho-D-1'-ribulosylformimino)-5-amino-1-(5''-phospho-D-ribosyl)-4-imidazolecarboxamide + L-Glutamine <=> D-erythro-1-(Imidazol-4-yl)glycerol 3-phosphate + 1-(5'-Phosphoribosyl)-5-amino-4-imidazolecarboxamide + L-Glutamate (R04558, EC 4.3.2.10). Catalysed by imidazole glycerol-phosphate synthase subunit HisF: MT7199_1625; imidazole glycerol-phosphate synthase subunit HisH: MT7199_1622.
6) D-erythro-1-(Imidazol-4-yl)glycerol 3-phosphate <=> 3-(Imidazol-4-yl)-2-oxopropyl phosphate. D-erythro-1-(Imidazol-4-yl)glycerol 3-phosphate <=> 3-(Imidazol-4-yl)-2-oxopropyl phosphate + H2O (R03457, EC 4.2.1.19). Catalysed by imidazoleglycerol-phosphate dehydratase: MT7199_1621.
7) 3-(Imidazol-4-yl)-2-oxopropyl phosphate <=> L-Histidinol phosphate. L-Histidinol phosphate + 2-Oxoglutarate <=> 3-(Imidazol-4-yl)-2-oxopropyl phosphate + L-Glutamate (R03243, EC 2.6.1.9). Catalysed by histidinol-phosphate aminotransferase: MT7199_1620, MT7199_2262, hisC2 (MT7199_3841).
8) L-Histidinol phosphate <=> L-Histidinol. L-Histidinol phosphate + H2O <=> L-Histidinol + Orthophosphate (R03013, EC 3.1.3.15). Catalysed by histidinol-phosphatase: MT7199_3175.
9) L-Histidinol <=> L-Histidinal. L-Histidinol + NAD+ <=> L-Histidinal + NADH + H+ (R03012, EC 1.1.1.23). Catalysed by histidinol dehydrogenase: hisD (MT7199_1619).
10) L-Histidinal <=> L-Histidine. L-Histidinal + H2O + NAD+ <=> L-Histidine + NADH + H+ (R01163, EC 1.1.1.23). Catalysed by histidinol dehydrogenase: hisD.

[Reaction sequence 9]
1) L-Aspartate <=> 4-Phospho-L-aspartate. ATP + L-Aspartate <=> ADP + 4-Phospho-L-aspartate (R00480, EC 2.7.2.4). Catalysed by aspartate kinase: MT7199_3775.
2) 4-Phospho-L-aspartate <=> L-Aspartate 4-semialdehyde. L-Aspartate 4-semialdehyde + Orthophosphate + NADP+ <=> 4-Phospho-L-aspartate + NADPH + H+ (R02291, EC 1.2.1.11). Catalysed by aspartate-semialdehyde dehydrogenase: MT7199_3774.
3) L-Aspartate 4-semialdehyde <=> (2S,4S)-4-Hydroxy-2,3,4,5-tetrahydrodipicolinate. L-Aspartate 4-semialdehyde + Pyruvate <=> (2S,4S)-4-Hydroxy-2,3,4,5-tetrahydrodipicolinate + H2O (R10147, EC 4.3.3.7). Catalysed by 4-hydroxy-tetrahydrodipicolinate synthase: dapA (MT7199_2786).
4) (2S,4S)-4-Hydroxy-2,3,4,5-tetrahydrodipicolinate <=> 2,3,4,5-Tetrahydrodipicolinate. 2,3,4,5-Tetrahydrodipicolinate + NAD+ + H2O <=> (2S,4S)-4-Hydroxy-2,3,4,5-tetrahydrodipicolinate + NADH + H+ (R04198, EC 1.17.1.8). Catalysed by 4-hydroxy-tetrahydrodipicolinate reductase: MT7199_2806. Alternatively: 2,3,4,5-Tetrahydrodipicolinate + NADP+ + H2O <=> (2S,4S)-4-Hydroxy-2,3,4,5-tetrahydrodipicolinate + NADPH + H+ (R04199, EC 1.17.1.8). Catalysed by 4-hydroxy-tetrahydrodipicolinate reductase: MT7199_2806.
5) 2,3,4,5-Tetrahydrodipicolinate <=> N-Succinyl-2-L-amino-6-oxoheptanedioate. Succinyl-CoA + 2,3,4,5-Tetrahydrodipicolinate + H2O <=> CoA + N-Succinyl-2-L-amino-6-oxoheptanedioate (R04365, EC 2.3.1.117). Catalysed by 2,3,4,5-tetrahydropyridine-2,6-dicarboxylate N-succinyltransferase: dapD (MT7199_1230).
6) N-Succinyl-2-L-amino-6-oxoheptanedioate <=> N-Succinyl-LL-2,6-diaminoheptanedioate. N-Succinyl-LL-2,6-diaminoheptanedioate + 2-Oxoglutarate <=> N-Succinyl-2-L-amino-6-oxoheptanedioate + L-Glutamate (R04475, EC 2.6.1.17). Catalysed by acetylornithine/N-succinyldiaminopimelate aminotransferase: argD (MT7199_1676); N-succinyldiaminopimelate aminotransferase: dapC (MT7199_0877).
7) N-Succinyl-LL-2,6-diaminoheptanedioate <=> LL-2,6-Diaminoheptanedioate. N-Succinyl-LL-2,6-diaminoheptanedioate + H2O <=> Succinate + LL-2,6-Diaminoheptanedioate (R02734, EC 3.5.1.18). Catalysed by succinyl-diaminopimelate desuccinylase: dapE (MT7199_1231).
8) LL-2,6-Diaminoheptanedioate <=> meso-2,6-Diaminoheptanedioate (R02735, EC 5.1.1.7). Catalysed by diaminopimelate epimerase: MT7199_2758.
9) meso-2,6-Diaminoheptanedioate <=> L-Lysine. meso-2,6-Diaminoheptanedioate <=> L-Lysine + CO2 (R00451, EC 4.1.1.20). Catalysed by diaminopimelate decarboxylase: MT7199_1323.

[Reaction sequence 10 (genes listed for only part of it)]
1) L-Aspartate <=> 4-Phospho-L-aspartate. Reaction R00480 (MT7199_3775), as in step 1 of reaction sequence 9.
2) 4-Phospho-L-aspartate <=> L-Aspartate 4-semialdehyde. Reaction R02291 (MT7199_3774), as in step 2 of reaction sequence 9.
3) L-Aspartate 4-semialdehyde <=> L-Homoserine. L-Homoserine + NAD+ <=> L-Aspartate 4-semialdehyde + NADH + H+ (R01773, EC 1.1.1.3). Catalysed by homoserine dehydrogenase: MT7199_1324. Alternatively: L-Homoserine + NADP+ <=> L-Aspartate 4-semialdehyde + NADPH + H+ (R01775, EC 1.1.1.3). Catalysed by homoserine dehydrogenase: MT7199_1324.
4) L-Homoserine <=> O-Succinyl-L-homoserine. Succinyl-CoA + L-Homoserine <=> CoA + O-Succinyl-L-homoserine (R01777, EC 2.3.1.46). Catalysed by homoserine O-acetyltransferase/O-succinyltransferase: MT7199_3388.
5) O-Succinyl-L-homoserine <=> L-Cystathionine. O-Succinyl-L-homoserine + L-Cysteine <=> L-Cystathionine + Succinate (R03260, EC 2.5.1.48). Catalysed by cystathionine gamma-synthase: MT7199_1104.
6) From the product of step 3: L-Homoserine <=> O-Phospho-L-homoserine. ATP + L-Homoserine <=> ADP + O-Phospho-L-homoserine (R01771, EC 2.7.1.39). Catalysed by homoserine kinase: MT7199_1326.
7) O-Phospho-L-homoserine <=> L-Cystathionine. Reaction R13363.
8) L-Cystathionine <=> L-Homocysteine. L-Cystathionine + H2O <=> L-Homocysteine + Ammonia + Pyruvate (R01286, EC 4.4.1.13). Catalysed by cysteine-S-conjugate beta-lyase: MT7199_0076, MT7199_2319.
9) L-Homocysteine <=> L-Methionine. 5-Methyltetrahydrofolate + L-Homocysteine <=> Tetrahydrofolate + L-Methionine (R00946, EC 2.1.1.13). Catalysed by 5-methyltetrahydrofolate--homocysteine methyltransferase: MT7199_2154. Alternatively: 5-Methyltetrahydropteroyltri-L-glutamate + L-Homocysteine <=> Tetrahydropteroyltri-L-glutamate + L-Methionine (R04405, EC 2.1.1.14). Catalysed by 5-methyltetrahydropteroyltriglutamate--homocysteine methyltransferase: MT7199_1161.

[Reaction sequence 11]
1) Cob(II)yrinate a,c diamide <=> Adenosyl cobyrinate a,c diamide. 2 ATP + 2 Cob(II)yrinate a,c diamide + [Reduced NADPH---hemoprotein reductase] <=> 2 Triphosphate + 2 Adenosyl cobyrinate a,c diamide + [Oxidized NADPH---hemoprotein reductase] (R12184, EC 2.5.1.17). Catalysed by cob(I)alamin adenosyltransferase: MT7199_1344; cob(I)alamin adenosyltransferase: MT7199_2881.
2) Adenosyl cobyrinate a,c diamide <=> Adenosyl cobyrinate hexaamide. Adenosyl cobyrinate a,c diamide + 4 L-Glutamine + 4 ATP + 4 H2O <=> Adenosyl cobyrinate hexaamide + 4 L-Glutamate + 4 Orthophosphate + 4 ADP (R05225, EC 6.3.5.10). Catalysed by adenosylcobyric acid synthase: MT7199_0260.
3) Adenosyl cobyrinate hexaamide <=> Adenosyl cobinamide. ATP + Adenosyl cobyrinate hexaamide + (R)-1-Aminopropan-2-ol <=> ADP + Orthophosphate + Adenosyl cobinamide (R07302, EC 6.3.1.10). Catalysed by adenosylcobinamide-phosphate synthase: MT7199_2268.
4) Adenosyl cobinamide <=> Adenosyl cobinamide phosphate. Adenosyl cobinamide + ATP <=> Adenosyl cobinamide phosphate + ADP (R05221, EC 2.7.1.156). Catalysed by adenosylcobinamide kinase / adenosylcobinamide-phosphate guanylyltransferase: MT7199_0259. Alternatively: Adenosyl cobinamide + GTP <=> Adenosyl cobinamide phosphate + GDP (R06558, EC 2.7.1.156). Catalysed by adenosylcobinamide kinase / adenosylcobinamide-phosphate guanylyltransferase: MT7199_0259.
* Alternative to steps 3-4: Adenosyl cobyrinate hexaamide <=> Adenosyl cobinamide phosphate. Adenosyl cobyrinate hexaamide + D-1-Aminopropan-2-ol O-phosphate + ATP <=> Adenosyl cobinamide phosphate + ADP + Orthophosphate (R06529, EC 6.3.1.10). Catalysed by adenosylcobinamide-phosphate synthase: MT7199_2268.
5) Adenosyl cobinamide phosphate <=> Adenosine-GDP-cobinamide. Adenosyl cobinamide phosphate + GTP <=> Adenosine-GDP-cobinamide + Diphosphate (R05222, EC 2.7.7.62). Catalysed by adenosylcobinamide kinase / adenosylcobinamide-phosphate guanylyltransferase: MT7199_0259.
6) New starting compound: Dimethylbenzimidazole <=> N1-(5-Phospho-alpha-D-ribosyl)-5,6-dimethylbenzimidazole. Nicotinate D-ribonucleotide + Dimethylbenzimidazole <=> Nicotinate + N1-(5-Phospho-alpha-D-ribosyl)-5,6-dimethylbenzimidazole + H+ (R04148, EC 2.4.2.21). Catalysed by nicotinate-nucleotide--dimethylbenzimidazole phosphoribosyltransferase: MT7199_2237.
7) N1-(5-Phospho-alpha-D-ribosyl)-5,6-dimethylbenzimidazole <=> alpha-Ribazole. N1-(5-Phospho-alpha-D-ribosyl)-5,6-dimethylbenzimidazole + H2O <=> alpha-Ribazole + Orthophosphate (R04594, EC 3.1.3.73). Catalysed by ribonuclease H / adenosylcobalamin/alpha-ribazole phosphatase: MT7199_2259.
8) Adenosine-GDP-cobinamide + alpha-Ribazole <=> Cobamide coenzyme. Cobamide coenzyme + GMP <=> Adenosine-GDP-cobinamide + alpha-Ribazole (R05223, EC 2.7.8.26). Catalysed by adenosylcobinamide-GDP ribazoletransferase: MT7199_2238.

[Reaction sequence 12]
1) Oxaloacetate <=> Phosphoenolpyruvate. GTP + Oxaloacetate <=> GDP + Phosphoenolpyruvate + CO2 (R00431, EC 4.1.1.32). Catalysed by phosphoenolpyruvate carboxykinase (GTP): MT7199_0215. Alternatively: ITP + Oxaloacetate <=> IDP + Phosphoenolpyruvate + CO2 (R00726, EC 4.1.1.32). Catalysed by phosphoenolpyruvate carboxykinase (GTP): MT7199_0215.
2) Phosphoenolpyruvate <=> 2-Phospho-D-glycerate. Reaction R00658 (MT7199_1047), as in step 9 of reaction sequence 7.
3) 2-Phospho-D-glycerate <=> 3-Phospho-D-glycerate. Reaction R01518 (MT7199_0499), as in step 8 of reaction sequence 7.
4) 3-Phospho-D-glycerate <=> 3-Phospho-D-glyceroyl phosphate. Reaction R01512 (MT7199_1468), as in step 7 of reaction sequence 7.
5) 3-Phospho-D-glyceroyl phosphate <=> D-Glyceraldehyde 3-phosphate. Reaction R01061 (MT7199_1467), as in step 6 of reaction sequence 7.
6) D-Glyceraldehyde 3-phosphate <=> Glycerone phosphate. Reaction R01015 (MT7199_1469), as in step 5 of reaction sequence 7.
7) Glycerone phosphate + D-Glyceraldehyde 3-phosphate <=> D-Fructose 1,6-bisphosphate. Reaction R01068 (MT7199_0369), as in step 4 of reaction sequence 7.
8) D-Fructose 1,6-bisphosphate <=> D-Fructose 6-phosphate. D-Fructose 1,6-bisphosphate + H2O <=> D-Fructose 6-phosphate + Orthophosphate (R00762, EC 3.1.3.11). Catalysed by fructose-1,6-bisphosphatase II: glpX (MT7199_1126).

[Reaction sequence 13]
1) D-Glyceraldehyde 3-phosphate + Pyruvate <=> 1-Deoxy-D-xylulose 5-phosphate. Pyruvate + D-Glyceraldehyde 3-phosphate <=> 1-Deoxy-D-xylulose 5-phosphate + CO2 (R05636, EC 2.2.1.7). Catalysed by 1-deoxy-D-xylulose-5-phosphate synthase: MT7199_2714, MT7199_3427.
2) 1-Deoxy-D-xylulose 5-phosphate <=> 2-C-Methyl-D-erythritol 4-phosphate. 2-C-Methyl-D-erythritol 4-phosphate + NADP+ <=> 1-Deoxy-D-xylulose 5-phosphate + NADPH + H+ (R05688, EC 1.1.1.267). Catalysed by 1-deoxy-D-xylulose-5-phosphate reductoisomerase: MT7199_2903.
3) 2-C-Methyl-D-erythritol 4-phosphate <=> 4-(Cytidine 5'-diphospho)-2-C-methyl-D-erythritol. 2-C-Methyl-D-erythritol 4-phosphate + CTP <=> 4-(Cytidine 5'-diphospho)-2-C-methyl-D-erythritol + Diphosphate (R05633, EC 2.7.7.60). Catalysed by 2-C-methyl-D-erythritol 4-phosphate cytidylyltransferase: MT7199_3645.
4) 4-(Cytidine 5'-diphospho)-2-C-methyl-D-erythritol <=> 2-Phospho-4-(cytidine 5'-diphospho)-2-C-methyl-D-erythritol. 4-(Cytidine 5'-diphospho)-2-C-methyl-D-erythritol + ATP <=> 2-Phospho-4-(cytidine 5'-diphospho)-2-C-methyl-D-erythritol + ADP (R05634, EC 2.7.1.148). Catalysed by 4-diphosphocytidyl-2-C-methyl-D-erythritol kinase: ispE (MT7199_1035).
5) 2-Phospho-4-(cytidine 5'-diphospho)-2-C-methyl-D-erythritol <=> 2-C-Methyl-D-erythritol 2,4-cyclodiphosphate. 2-Phospho-4-(cytidine 5'-diphospho)-2-C-methyl-D-erythritol <=> 2-C-Methyl-D-erythritol 2,4-cyclodiphosphate + CMP (R05637, EC 4.6.1.12). Catalysed by 2-C-methyl-D-erythritol 2,4-cyclodiphosphate synthase: MT7199_3644.
6) 2-C-Methyl-D-erythritol 2,4-cyclodiphosphate <=> 1-Hydroxy-2-methyl-2-butenyl 4-diphosphate. 2-C-Methyl-D-erythritol 2,4-cyclodiphosphate + 2 Reduced ferredoxin <=> 1-Hydroxy-2-methyl-2-butenyl 4-diphosphate + H2O + 2 Oxidized ferredoxin (R08689, EC 1.17.7.1). Catalysed by (E)-4-hydroxy-3-methylbut-2-enyl-diphosphate synthase: MT7199_2901. Alternatively: 1-Hydroxy-2-methyl-2-butenyl 4-diphosphate + H2O + Oxidized flavodoxin <=> 2-C-Methyl-D-erythritol 2,4-cyclodiphosphate + Reduced flavodoxin (R10859, EC 1.17.7.3). Catalysed by (E)-4-hydroxy-3-methylbut-2-enyl-diphosphate synthase: MT7199_2901.
7) 1-Hydroxy-2-methyl-2-butenyl 4-diphosphate <=> Isopentenyl diphosphate. 1-Hydroxy-2-methyl-2-butenyl 4-diphosphate + 2 Reduced ferredoxin + 2 H+ <=> Isopentenyl diphosphate + 2 Oxidized ferredoxin + H2O (R05884, EC 1.17.7.4). Catalysed by 4-hydroxy-3-methylbut-2-en-1-yl diphosphate reductase: lytB2 (MT7199_1137), MT7199_3428.
8) Isopentenyl diphosphate <=> Dimethylallyl diphosphate (R01123, EC 5.3.3.2). Catalysed by isopentenyl-diphosphate Delta-isomerase: MT7199_1768.

[Reaction sequence 14]
1) L-Glutamyl-tRNA(Glu) <=> (S)-4-Amino-5-oxopentanoate. L-Glutamyl-tRNA(Glu) + NADPH + H+ <=> (S)-4-Amino-5-oxopentanoate + tRNA(Glu) + NADP+ (R04109, EC 1.2.1.70). Catalysed by glutamyl-tRNA reductase: MT7199_0523.
2) (S)-4-Amino-5-oxopentanoate <=> 5-Aminolevulinate. 5-Aminolevulinate <=> (S)-4-Amino-5-oxopentanoate (R02272, EC 5.4.3.8). Catalysed by glutamate-1-semialdehyde 2,1-aminomutase: MT7199_0538.
3) 5-Aminolevulinate <=> Porphobilinogen. 2 5-Aminolevulinate <=> Porphobilinogen + 2 H2O (R00036, EC 4.2.1.24). Catalysed by porphobilinogen synthase: MT7199_0526.
4) Porphobilinogen <=> Hydroxymethylbilane. 4 Porphobilinogen + H2O <=> Hydroxymethylbilane + 4 Ammonia (R00084, EC 2.5.1.61). Catalysed by hydroxymethylbilane synthase: MT7199_0524.
5) Hydroxymethylbilane <=> Uroporphyrinogen III. Hydroxymethylbilane <=> Uroporphyrinogen III + H2O (R03165, EC 4.2.1.75). Catalysed by uroporphyrinogen-III synthase: MT7199_0265; uroporphyrinogen III methyltransferase / synthase: MT7199_0525.
6) Uroporphyrinogen III <=> Coproporphyrinogen III. Uroporphyrinogen III <=> Coproporphyrinogen III + 4 CO2 (R03197, EC 4.1.1.37). Catalysed by uroporphyrinogen decarboxylase: MT7199_2710.
7) Coproporphyrinogen III <=> Coproporphyrin III. Coproporphyrinogen III + 3 Oxygen <=> Coproporphyrin III + 3 Hydrogen peroxide (R04178, EC 1.3.3.15). Catalysed by protoporphyrinogen/coproporphyrinogen III oxidase: MT7199_2709.
8) Coproporphyrin III <=> Fe-coproporphyrin III. Fe-coproporphyrin III + 2 H+ <=> Coproporphyrin III + Fe2+ (R11329, EC 4.99.1.9). Catalysed by protoporphyrin/coproporphyrin ferrochelatase: MT7199_1517.
9) Fe-coproporphyrin III <=> Heme. Fe-coproporphyrin III + 2 Hydrogen peroxide <=> Heme + 2 CO2 + 4 H2O (R11522, EC 1.3.98.5). Catalysed by hydrogen peroxide-dependent heme synthase: MT7199_2708.

[Reaction sequence 15]
1) ADP <=> dADP. dADP + Thioredoxin disulfide + H2O <=> Thioredoxin + ADP (R02017, EC 1.17.4.1). Catalysed by ribonucleoside-diphosphate reductase alpha chain: MT7199_0583, nrdE (MT7199_3085); ribonucleoside-diphosphate reductase beta chain: MT7199_0237, MT7199_2009, MT7199_3082.
2) dADP <=> dATP. ATP + dADP <=> ADP + dATP (R01137, EC 2.7.4.6). Catalysed by nucleoside-diphosphate kinase: MT7199_2478.
3) New starting compound: GDP <=> dGDP. dGDP + Thioredoxin disulfide + H2O <=> GDP + Thioredoxin (R02019, EC 1.17.4.1). Catalysed by ribonucleoside-diphosphate reductase alpha chain: MT7199_0583, nrdE; ribonucleoside-diphosphate reductase beta chain: MT7199_0237, MT7199_2009, MT7199_3082.
4) dGDP <=> dGTP. ATP + dGDP <=> ADP + dGTP (R01857, EC 2.7.4.6). Catalysed by nucleoside-diphosphate kinase: MT7199_2478.
5) New starting compound: CDP <=> dCDP. dCDP + Thioredoxin disulfide + H2O <=> Thioredoxin + CDP (R02024, EC 1.17.4.1). Catalysed by ribonucleoside-diphosphate reductase alpha chain: MT7199_0583, nrdE; ribonucleoside-diphosphate reductase beta chain: MT7199_0237, MT7199_2009, MT7199_3082.
6) dCDP <=> dCTP. ATP + dCDP <=> ADP + dCTP (R02326, EC 2.7.4.6). Catalysed by nucleoside-diphosphate kinase: MT7199_2478.
7) New starting compound: UDP <=> dUDP. dUDP + Thioredoxin disulfide + H2O <=> Thioredoxin + UDP (R02018, EC 1.17.4.1). Catalysed by ribonucleoside-diphosphate reductase alpha chain: MT7199_0583, nrdE; ribonucleoside-diphosphate reductase beta chain: MT7199_0237, MT7199_2009, MT7199_3082.
8) dUDP <=> dUTP. ATP + dUDP <=> ADP + dUTP (R02331, EC 2.7.4.6). Catalysed by nucleoside-diphosphate kinase: MT7199_2478.

[Reaction sequence 16]
1) L-Glutamyl-tRNA(Glu) <=> (S)-4-Amino-5-oxopentanoate. Reaction R04109 (MT7199_0523), as in step 1 of reaction sequence 14.
2) (S)-4-Amino-5-oxopentanoate <=> 5-Aminolevulinate. Reaction R02272 (MT7199_0538), as in step 2 of reaction sequence 14.
3) 5-Aminolevulinate <=> Porphobilinogen. Reaction R00036 (MT7199_0526), as in step 3 of reaction sequence 14.
4) Porphobilinogen <=> Hydroxymethylbilane. Reaction R00084 (MT7199_0524), as in step 4 of reaction sequence 14.
5) Hydroxymethylbilane <=> Uroporphyrinogen III. Reaction R03165 (MT7199_0265, MT7199_0525), as in step 5 of reaction sequence 14.
6) Uroporphyrinogen III <=> Precorrin 2. 2 S-Adenosyl-L-methionine + Uroporphyrinogen III <=> 2 S-Adenosyl-L-homocysteine + Precorrin 2 (R03194, EC 2.1.1.107). Catalysed by uroporphyrin-III C-methyltransferase / precorrin-2 dehydrogenase / sirohydrochlorin ferrochelatase: cysG (MT7199_2879); uroporphyrinogen III methyltransferase / synthase: MT7199_0525.
7) Precorrin 2 <=> Sirohydrochlorin. Precorrin 2 + NAD+ <=> Sirohydrochlorin + NADH + H+ (R03947, EC 1.3.1.76). Catalysed by uroporphyrin-III C-methyltransferase / precorrin-2 dehydrogenase / sirohydrochlorin ferrochelatase: cysG.
8) Sirohydrochlorin <=> Siroheme. Siroheme + 2 H+ <=> Fe2+ + Sirohydrochlorin (R02864, EC 4.99.1.4). Catalysed by uroporphyrin-III C-methyltransferase / precorrin-2 dehydrogenase / sirohydrochlorin ferrochelatase: cysG.

[Reaction sequence 17]
1) UDP <=> dUDP. Reaction R02018 (MT7199_0583, nrdE, MT7199_0237, MT7199_2009, MT7199_3082), as in step 7 of reaction sequence 15.
2) dUDP <=> dUTP. Reaction R02331 (MT7199_2478), as in step 8 of reaction sequence 15.
3) dUTP <=> dUMP. dUTP + H2O <=> dUMP + Diphosphate (R02100, EC 3.6.1.23). Catalysed by dUTP diphosphatase: MT7199_2729.
4) dUMP <=> dTMP. dUMP + 5,10-Methylenetetrahydrofolate <=> Dihydrofolate + dTMP (R02101, EC 2.1.1.45). Catalysed by thymidylate synthase: MT7199_2797. Alternatively: 5,10-Methylenetetrahydrofolate + dUMP + NADPH + H+ <=> Tetrahydrofolate + dTMP + NADP+ (R06613, EC 2.1.1.148). Catalysed by thymidylate synthase (FAD): MT7199_2787.
5) dTMP <=> dTDP. ATP + dTMP <=> ADP + dTDP (R02094, EC 2.7.4.9). Catalysed by dTMP kinase: MT7199_3289.
6) dTDP <=> dTTP. ATP + dTDP <=> ADP + dTTP (R02093, EC 2.7.4.6). Catalysed by nucleoside-diphosphate kinase: MT7199_2478.

[Reaction sequence 18]
1) D-Fructose 6-phosphate <=> D-Glucosamine 6-phosphate. L-Glutamine + D-Fructose 6-phosphate <=> L-Glutamate + D-Glucosamine 6-phosphate (R00768, EC 2.6.1.16). Catalysed by glutamine---fructose-6-phosphate transaminase (isomerizing): MT7199_3485.
2) D-Glucosamine 6-phosphate <=> alpha-D-Glucosamine 1-phosphate. alpha-D-Glucosamine 1-phosphate <=> D-Glucosamine 6-phosphate (R02060, EC 5.4.2.10). Catalysed by phosphoglucosamine mutase: MT7199_3490.
3) alpha-D-Glucosamine 1-phosphate <=> N-Acetyl-alpha-D-glucosamine 1-phosphate. Acetyl-CoA + alpha-D-Glucosamine 1-phosphate <=> CoA + N-Acetyl-alpha-D-glucosamine 1-phosphate (R05332, EC 2.3.1.157). Catalysed by bifunctional UDP-N-acetylglucosamine pyrophosphorylase / glucosamine-1-phosphate N-acetyltransferase: MT7199_1042.
4) N-Acetyl-alpha-D-glucosamine 1-phosphate <=> UDP-N-acetyl-alpha-D-glucosamine. UTP + N-Acetyl-alpha-D-glucosamine 1-phosphate <=> Diphosphate + UDP-N-acetyl-alpha-D-glucosamine (R00416, EC 2.7.7.23). Catalysed by bifunctional UDP-N-acetylglucosamine pyrophosphorylase / glucosamine-1-phosphate N-acetyltransferase: MT7199_1042.
5) UDP-N-acetyl-alpha-D-glucosamine <=> UDP-N-acetyl-3-(1-carboxyvinyl)-D-glucosamine. Phosphoenolpyruvate + UDP-N-acetyl-alpha-D-glucosamine <=> UDP-N-acetyl-3-(1-carboxyvinyl)-D-glucosamine + Orthophosphate (R00660, EC 2.5.1.7). Catalysed by UDP-N-acetylglucosamine 1-carboxyvinyltransferase: MT7199_1345.
6) UDP-N-acetyl-3-(1-carboxyvinyl)-D-glucosamine <=> UDP-N-acetylmuramate. UDP-N-acetylmuramate + NAD+ <=> UDP-N-acetyl-3-(1-carboxyvinyl)-D-glucosamine + NADH + H+ (R03191, EC 1.3.1.98). Catalysed by UDP-N-acetylmuramate dehydrogenase: MT7199_0492. Alternatively: UDP-N-acetylmuramate + NADP+ <=> UDP-N-acetyl-3-(1-carboxyvinyl)-D-glucosamine + NADPH + H+ (R03192, EC 1.3.1.98). Catalysed by UDP-N-acetylmuramate dehydrogenase: MT7199_0492.

[Reaction sequence 19 (genes listed for only part of it)]
1) Oxaloacetate + Propanoyl-CoA <=> 2-Methylcitrate. 2-Methylcitrate + CoA <=> Propanoyl-CoA + Oxaloacetate + H2O (R00931, EC 2.3.3.5). Catalysed by 2-methylcitrate synthase: prpC.
2) 2-Methylcitrate <=> 2-Methyl-trans-aconitate. Reaction R11263.
3) 2-Methyl-trans-aconitate <=> (Z)-But-2-ene-1,2,3-tricarboxylate. Reaction R11264.
* Alternative to steps 2-3: 2-Methylcitrate <=> (Z)-But-2-ene-1,2,3-tricarboxylate. 2-Methylcitrate <=> (Z)-But-2-ene-1,2,3-tricarboxylate + H2O (R04424, EC 4.2.1.79). Catalysed by 2-methylcitrate dehydratase: prpD (MT7199_1158).
4) (Z)-But-2-ene-1,2,3-tricarboxylate <=> (2S,3R)-3-Hydroxybutane-1,2,3-tricarboxylate. Reaction R04425.
5) (2S,3R)-3-Hydroxybutane-1,2,3-tricarboxylate <=> Succinate. (2S,3R)-3-Hydroxybutane-1,2,3-tricarboxylate <=> Pyruvate + Succinate (R00409, EC 4.1.3.30). Catalysed by isocitrate/methylisocitrate lyase: MT7199_0476, aceAb (MT7199_1942).
6) Succinate <=> Fumarate. Reaction R02164 (MT7199_0253, MT7199_3361, MT7199_0252, MT7199_3362, sdhC, MT7199_3360, MT7199_1588, MT7199_1589, MT7199_1590, MT7199_1591), as in step 8 of reaction sequence 3.
7) Fumarate <=> (S)-Malate. Reaction R01082 (MT7199_1125), as in step 9 of reaction sequence 3.
8) (S)-Malate <=> Oxaloacetate. Reaction R00342 (MT7199_1269), as in step 10 of reaction sequence 3. Alternatively: Reaction R00361 (mqo), as in step 10 of reaction sequence 3.

[Reaction sequence 20]
1) Acetyl-CoA + Oxaloacetate <=> Citrate. Reaction R00351 (MT7199_0908, MT7199_0915, prpC), as in step 1 of reaction sequence 3.
2) Citrate <=> cis-Aconitate. Reaction R01325 (MT7199_1507), as in step 2 of reaction sequence 3.
3) cis-Aconitate <=> Isocitrate. Reaction R01900 (MT7199_1507), as in step 2 of reaction sequence 3.
4) Isocitrate <=> Glyoxylate. Isocitrate <=> Succinate + Glyoxylate (R00479, EC 4.1.3.1). Catalysed by isocitrate/methylisocitrate lyase: MT7199_0476, aceAb.
5) Acetyl-CoA + Glyoxylate <=> (S)-Malate. (S)-Malate + CoA <=> Acetyl-CoA + H2O + Glyoxylate (R00472, EC 2.3.3.9). Catalysed by malate synthase: glcB (MT7199_1863).
6) (S)-Malate <=> Oxaloacetate. Reaction R00342 (MT7199_1269), as in step 10 of reaction sequence 3.

[Reaction sequence 21]
1) L-Glutamate <=> N-Acetyl-L-glutamate. Acetyl-CoA + L-Glutamate <=> CoA + N-Acetyl-L-glutamate (R00259, EC 2.3.1.1). Catalysed by amino-acid N-acetyltransferase: MT7199_2780; glutamate N-acetyltransferase / amino-acid N-acetyltransferase: MT7199_1674; N-acetylglutamate synthase: MT7199_0435.
2) N-Acetyl-L-glutamate <=> N-Acetyl-L-glutamate 5-phosphate. ATP + N-Acetyl-L-glutamate <=> ADP + N-Acetyl-L-glutamate 5-phosphate (R02649, EC 2.7.2.8). Catalysed by acetylglutamate kinase: MT7199_1675.
3) N-Acetyl-L-glutamate 5-phosphate <=> N-Acetyl-L-glutamate 5-semialdehyde. N-Acetyl-L-glutamate 5-semialdehyde + Orthophosphate + NADP+ <=> N-Acetyl-L-glutamate 5-phosphate + NADPH + H+ (R03443, EC 1.2.1.38). Catalysed by N-acetyl-gamma-glutamyl-phosphate reductase: argC (MT7199_1673).
4) N-Acetyl-L-glutamate 5-semialdehyde <=> N-Acetylornithine. N-Acetylornithine + 2-Oxoglutarate <=> N-Acetyl-L-glutamate 5-semialdehyde + L-Glutamate (R02283, EC 2.6.1.11). Catalysed by acetylornithine/N-succinyldiaminopimelate aminotransferase: argD.
5) N-Acetylornithine <=> L-Ornithine. N-Acetylornithine + L-Glutamate <=> L-Ornithine + N-Acetyl-L-glutamate (R02282, EC 2.3.1.35). Catalysed by glutamate N-acetyltransferase / amino-acid N-acetyltransferase: MT7199_1674.

[Reaction sequence 22]
1) IMP <=> Xanthosine 5'-phosphate. IMP + NAD+ + H2O <=> Xanthosine 5'-phosphate + NADH + H+ (R01130, EC 1.1.1.205). Catalysed by IMP dehydrogenase: MT7199_3457, MT7199_3458.

The pathway described above: Metabolic pathways - Mycobacterium tuberculosis 7199-99
KEGG pathway mtub01100
